Pathway: Two-component system - Nitrosomonas sp. Is79A3
KEGG pathway nii02020
Organism: Nitrosomonas sp. Is79A3 (Prokaryotes > Bacteria > Betaproteobacteria > Nitrosomonas)
Derived from the reference map by orthology, which does not show that the pathway is active here.
Only part of this genome's gene assignments is listed here.
Class: Environmental Information Processing > Signal transduction

## Interactions and regulation (reference wiring, genes placed by orthology)
- Orthophosphate is linked to Nit79A3_2250 [phoR] (relation type not given).
- Nitrate/Nitrite is linked to Nit79A3_3327 [narX] (relation type not given).
- Magnesium cation is linked to Nit79A3_2587 [phoQ] (relation type not given).
- Polymyxin B is linked to Nit79A3_2587 [phoQ] (relation type not given).
- Potassium cation activates Nit79A3_1973 [kdpD].
- Nitrogen is linked to Nit79A3_0453 [ntrY] (relation type not given).
- Nit79A3_2376 [pilS] activates Nit79A3_2375 [pilR] by phosphorylation.
- Nit79A3_2375 [pilR] induces expression of Nit79A3_0781 [pilA].
- The complex of Nit79A3_3242 [pilJ] + Nit79A3_3241 [chpA] + Nit79A3_0395 [pilI] activates Nit79A3_0470 [pilG] by phosphorylation.
- The complex of Nit79A3_0924 [cheA] + Nit79A3_0856 [aer] group (Nit79A3_0856 [aer], Nit79A3_3505 [aer], Nit79A3_2712 [tsr], Nit79A3_2714 [tsr], Nit79A3_0926 [mcp]) + Nit79A3_0925 [cheW] group (Nit79A3_0925 [cheW], Nit79A3_2711 [cheW], Nit79A3_2713 [cheW], Nit79A3_2715 [cheW], Nit79A3_2720 [cheW]) activates Nit79A3_0923 [cheY]/Nit79A3_1634 [cheY], Nit79A3_0929 [cheB] group (Nit79A3_0929 [cheB], Nit79A3_2199 [cheBR], Nit79A3_2840 [cheBR], Nit79A3_3543 [cheBR]) and Nit79A3_0769 [cheV] by phosphorylation.
- Nit79A3_0929 [cheB] group inhibits Nit79A3_0856 [aer] group by demethylation.
- Nit79A3_0927 [cheR] group (Nit79A3_0927 [cheR], Nit79A3_2199 [cheBR], Nit79A3_2840 [cheBR], Nit79A3_3543 [cheBR]) activates Nit79A3_0856 [aer] group by methylation.
- Oxygen is linked to Nit79A3_2513 [fixL]/Nit79A3_2518 [fixL] (relation type not given).
- Nit79A3_0493 [flrB] activates Nit79A3_0492 [flrC] by phosphorylation.
- Nit79A3_2173 [flgM] inhibits Nit79A3_2177 [fliA].

## Genes
- Nit79A3_3117: ubiquinol-cytochrome c reductase, iron-sulfur subunit [K00411; EC 7.1.1.8]
- Nit79A3_3116: Cytochrome b/b6 domain-containing protein [K00412]
- Nit79A3_3115: cytochrome c1 [K00413]
- Nit79A3_0927: MCP methyltransferase, CheR-type [K00575; EC 2.1.1.80]
- Nit79A3_0365: acetyl-CoA acetyltransferase [K00626; EC 2.3.1.9]
- Nit79A3_3310: alkaline phosphatase [K01113; EC 3.1.3.1]
- Nit79A3_1971: Potassium-transporting ATPase B chain [K01547; EC 7.2.2.6]
- Nit79A3_2365: glutamine synthetase, type I [K01915; EC 6.3.1.2]
- Nit79A3_1185: polysaccharide export protein EpsE [K01991]
- Nit79A3_0614: phosphate binding protein [K02040]
- Nit79A3_1101: phosphate ABC transporter, periplasmic phosphate-binding protein [K02040]
- Nit79A3_1593: phosphate binding protein [K02040]
- Nit79A3_1864: phosphate binding protein [K02040]
- Nit79A3_2374: Heme A synthase [K02259; EC 1.17.99.9]
- Nit79A3_2173: flagellar biosynthesis anti-sigma factor protein FlgM [K02398]
- Nit79A3_1995: flagellar transcriptional activator FlhC [K02402]
- Nit79A3_2177: RNA polymerase, sigma 28 subunit, FliA/WhiG [K02405]
- Nit79A3_0916: flagellin domain protein [K02406]
- Nit79A3_2176: MotA/TolQ/ExbB proton channel [K02556]
- Nit79A3_2457: flagellar motor stator protein MotA [K02556]
- Nit79A3_0781: pilus biogenesis protein TapA precursor, putative [K02650]
- Nit79A3_0470: response regulator receiver protein [K02657]
- Nit79A3_0395: CheW protein [K02659]
- Nit79A3_3242: methyl-accepting chemotaxis sensory transducer [K02660]
- Nit79A3_2375: two component, sigma54 specific, transcriptional regulator, Fis family [K02667]
- Nit79A3_2376: integral membrane sensor signal transduction histidine kinase [K02668; EC 2.7.13.3]
- Nit79A3_0926: methyl-accepting chemotaxis sensory transducer [K03406]
- Nit79A3_0924: CheA signal transduction histidine kinase [K03407; EC 2.7.13.3]
- Nit79A3_0925: CheW protein [K03408]
- Nit79A3_2711: CheW protein [K03408]
- Nit79A3_2713: CheW protein [K03408]
- Nit79A3_2715: CheW protein [K03408]
- Nit79A3_2720: CheW protein [K03408]
- Nit79A3_0929: response regulator receiver modulated CheB methylesterase [K03412; EC 3.1.1.61, 3.5.1.44]
- Nit79A3_0923: response regulator receiver protein [K03413]
- Nit79A3_1634: response regulator receiver protein [K03413]
- Nit79A3_0769: response regulator receiver modulated CheW protein [K03415]
- Nit79A3_0856: methyl-accepting chemotaxis sensory transducer with Pas/Pac sensor [K03776]
- Nit79A3_3505: methyl-accepting chemotaxis sensory transducer with Pas/Pac sensor [K03776]
- Nit79A3_0182: protease Do [K04771; EC 3.4.21.107]
- Nit79A3_1960: protease Do [K04771; EC 3.4.21.107]
- Nit79A3_2712: methyl-accepting chemotaxis sensory transducer [K05874]
- Nit79A3_2714: methyl-accepting chemotaxis sensory transducer [K05874]
- Nit79A3_3241: CheA signal transduction histidine kinase [K06596]
- Nit79A3_2250: PAS/PAC sensor signal transduction histidine kinase [K07636; EC 2.7.13.3]
- Nit79A3_2587: integral membrane sensor signal transduction histidine kinase [K07637; EC 2.7.13.3]
- Nit79A3_1973: osmosensitive K+ channel signal transduction histidine kinase [K07646; EC 2.7.13.3]
- Nit79A3_3327: multi-sensor signal transduction histidine kinase [K07673; EC 2.7.13.3]
- Nit79A3_0859: putative signal transduction histidine kinase [K07675; EC 2.7.13.3]
- Nit79A3_0917: putative signal transduction histidine kinase [K07675; EC 2.7.13.3]
- Nit79A3_2200: PAS/PAC sensor signal transduction histidine kinase [K07675; EC 2.7.13.3]
- Nit79A3_2689: heavy metal efflux pump, CzcA family [K07787]
- Nit79A3_2691: outer membrane efflux protein [K07796]
- Nit79A3_2690: efflux transporter, RND family, MFP subunit [K07798]
- Nit79A3_0968: major facilitator superfamily MFS_1 [K08177]
- Nit79A3_2244: cytochrome c class I [K08738]
- Nit79A3_2974: transcriptional regulator, Crp/Fnr family [K10914]
- Nit79A3_0493: PAS/PAC sensor signal transduction histidine kinase [K10942; EC 2.7.13.3]
- Nit79A3_0492: two component, sigma54 specific, transcriptional regulator, Fis family [K10943]
- Nit79A3_3556: type I secretion outer membrane protein, TolC family [K12340]
- Nit79A3_0453: integral membrane sensor signal transduction histidine kinase [K13598; EC 2.7.13.3]
- Nit79A3_2199: MCP methyltransferase/methylesterase, CheR/CheB with PAS/PAC sensor [K13924; EC 2.1.1.80, 3.1.1.61]
- Nit79A3_2840: diguanylate cyclase/phosphodiesterase with PAS/PAC sensor(s) [K13924; EC 2.1.1.80, 3.1.1.61]
- Nit79A3_3543: MCP methyltransferase/methylesterase, CheR/CheB [K13924; EC 2.1.1.80, 3.1.1.61]
- Nit79A3_2513: PAS/PAC sensor signal transduction histidine kinase [K14986; EC 2.7.13.3]
- Nit79A3_2518: PAS/PAC sensor signal transduction histidine kinase [K14986; EC 2.7.13.3]
- Nit79A3_0165: integral membrane sensor signal transduction histidine kinase [K15011; EC 2.7.13.3]
- Nit79A3_2260: integral membrane sensor hybrid histidine kinase [K20974; EC 2.7.13.3]
- Nit79A3_3034: integral membrane sensor hybrid histidine kinase [K20975; EC 2.7.13.3]
- Nit79A3_3038: integral membrane sensor hybrid histidine kinase [K20975; EC 2.7.13.3]
- Nit79A3_1715: protein tyrosine phosphatase [K25307; EC 3.1.3.48]
